A KEGG organism pathway
Organism: Lysobacter sp. CW239 (Prokaryotes > Bacteria > other Gammaproteobacteria > Lysobacter)
Projected from a reference pathway through KEGG orthologs, so not all of it need apply to this organism.
Only part of this genome's gene assignments is listed here.

Genes:
- xth (H2514_00515): exodeoxyribonuclease III [K01142; EC 3.1.11.2]
- xth (H2514_12400): exodeoxyribonuclease III [K01142; EC 3.1.11.2]
- H2514_03670: DNA-3-methyladenine glycosylase 2 family protein [K01247; EC 3.2.2.21]
- ligA (H2514_07715): DNA ligase (NAD+) [K01972; EC 6.5.1.2]
- polA (H2514_12670): DNA polymerase I [K02335; EC 2.7.7.7]
- mutY (H2514_09170): A/G-specific adenine glycosylase [K03575; EC 3.2.2.31]
- ung (H2514_00580): uracil-DNA glycosylase [K03648; EC 3.2.2.27]
- recJ (H2514_07335): single-stranded-DNA-specific exonuclease [K07462; EC 3.1.-.-]
- mutM (H2514_00400): formamidopyrimidine-DNA glycosylase [K10563; EC 3.2.2.23, 4.2.99.18]
- nth (H2514_04745): endonuclease III [K10773; EC 3.2.2.-, 4.2.99.18]

Name of this pathway: Base excision repair - Lysobacter sp. CW239
KEGG pathway lyw03410
Class: Genetic Information Processing > Replication and repair
